Folate metabolism in Streptococcus pneumoniae GA05245
Subsystem of AGORA2 Streptococcus pneumoniae GA05245, a genome-scale metabolic model of Streptococcus pneumoniae GA05245, version 2.01. It holds 23 reactions and 17 genes.

1. 4-amino-4-deoxychorismate synthase (ADCS), EC 2.6.1.85
   chorismate + L-glutamine -> 4-amino-4-deoxychorismate + L-glutamate  (cytosol)
   Genes: 760748.3.1794_21.peg or 760748.3.643_22.peg

2. 4-aminobenzoate synthase (ADCL), EC 4.1.3.38
   4-amino-4-deoxychorismate -> 4-Aminobenzoate + H+ + Pyruvate  (cytosol)
   Genes: 760748.3.643_22.peg

3. dihydropteroate synthase (DHPS), EC 2.5.1.15
   2-Amino-4-hydroxy-6-hydroxymethyl-7,8-dihydropteridine + 4-Aminobenzoate -> Dihydropteroate + H2O  (cytosol)
   Genes: CN83_RS0101450

4. dihydrofolate synthase (DHFS), EC 6.3.2.12
   ATP + Dihydropteroate + L-glutamate -> ADP + 7,8-Dihydrofolate + H+ + phosphate  (cytosol)
   Genes: 760748.3.197_11_19.peg or 760748.3.290_11_19.peg

5. dihydrofolate reductase (DHFOR2), EC 1.5.1.3
   7,8-Dihydrofolate + NADP+ <-> Folate + NADPH  (cytosol)
   Genes: CN83_RS0107680

6. Dihydrofolate Reductase (DHFR), EC 1.5.1.3
   7,8-Dihydrofolate + H+ + NADPH <-> NADP+ + 5,6,7,8-Tetrahydrofolate  (cytosol)
   Genes: 760748.3.1526_12.peg

7. TetrahydrofolateL-glutamate gamma-ligase (ADP-forming) (FPGS_tm), EC 6.3.2.17
   ATP + L-glutamate + 5,6,7,8-Tetrahydrofolate -> ADP + H+ + phosphate + Tetrahydrofolyl-[Glu](2)  (cytosol)
   Genes: 760748.3.197_11_19.peg or 760748.3.290_11_19.peg

8. Formate-Tetrahydrofolate Ligase (FTHFL), EC 6.3.2.17
   ATP + Formate + 5,6,7,8-Tetrahydrofolate -> 10-Formyltetrahydrofolate + ADP + phosphate  (cytosol)
   Genes: CN83_RS0106130

9. Folylpolyglutamate Synthetase (10Fthf) (FPGS7), EC 6.3.2.17
   10-Formyltetrahydrofolate + ATP + 4 L-glutamate -> 10-formyltetrahydrofolate-[Glu](5) + ADP + 3 H2O + H+ + phosphate  (cytosol)
   Genes: (CN83_RS0101455 or CN83_RS0101000) and (CN83_RS0101455 or CN83_RS0101000)

10. Methenyltetrahydrofolate Cyclohydrolase (MTHFC), EC 3.5.4.9
   H2O + 5,10-Methenyltetrahydrofolate <-> 10-Formyltetrahydrofolate + H+  (cytosol)
   Genes: CN83_RS0106130 or (CN83_RS0103930 and CN83_RS0103930)

11. dihydropteroate synthase (FOLD3), EC 2.5.1.15
   2-Amino-4-hydroxy-6-hydroxymethyl-7,8-dihydropteridine diphosphate + 4-Aminobenzoate -> Dihydropteroate + Diphosphate  (cytosol)
   Genes: 760748.3.289.peg

12. Meso-diaminopimelate D-dehydrogenase (DAPMDH), EC 1.4.1.16
   meso-2,6-Diaminoheptanedioate + H2O + NADP+ <-> H+ + L-2-Amino-6-oxopimelate + NADPH + Ammonium  (cytosol)
   Genes: 760748.3.1953.peg

13. Dihydroneopterin triphosphate pyrophosphatase (DNTPPA), EC 3.6.1.-
   7,8-dihydroneopterin 3-triphosphate(4-) + H2O -> Dihydroneopterin monophosphate + H+ + Diphosphate  (cytosol)

14. Dihydroneopterin monophosphate dephosphorylase (DNMPPA), EC 3.6.1.-
   Dihydroneopterin monophosphate + H2O -> Dihydroneopterin + phosphate  (cytosol)

15. dihydroneopterin aldolase (DHNPA), EC 4.1.2.25
   Dihydroneopterin -> 2-Amino-4-hydroxy-6-hydroxymethyl-7,8-dihydropteridine + glycolaldehyde  (cytosol)
   Genes: 760748.3.292_7.peg

16. 2-amino-4-hydroxy-6-hydroxymethyldihydropteridine diphosphokinase (HPPK), EC 2.7.6.3
   2-Amino-4-hydroxy-6-hydroxymethyl-7,8-dihydropteridine + ATP -> 2-Amino-4-hydroxy-6-hydroxymethyl-7,8-dihydropteridine diphosphate + AMP + H+  (cytosol)
   Genes: 760748.3.292_7.peg

17. 5-Formethyltetrahydrofolate Cyclo-Ligase (FTHFCL), EC 6.3.3.2
   5-formyltetrahydrofolate(2-) + ATP -> ADP + 5,10-Methenyltetrahydrofolate + phosphate  (cytosol)
   Genes: CN83_RS0110640

18. Methylenetetrahydrofolate Dehydrogenase (NADP) (MTHFD), EC 1.5.1.5
   5,10-Methylenetetrahydrofolate + NADP+ <-> 5,10-Methenyltetrahydrofolate + NADPH  (cytosol)
   Genes: CN83_RS0103930 and CN83_RS0103930

19. methylenetetrahydrofolate reductase NADPH2 (METFR), EC 1.5.1.20
   5-Methyltetrahydrofolate + NADP+ <-> 2 H+ + 5,10-Methylenetetrahydrofolate + NADPH  (cytosol)
   Genes: CN83_RS0102845

20. GTP 7, 8-8, 9-Dihydrolase (r0120), EC 3.5.4.16
   GTP + H2O -> Formamidopyrimidine nucleoside triphosphate  (cytosol)
   Genes: CN83_RS0101460

21. Formamidopyrimidine Nucleoside Triphosphate 7, 8-8, 9-Dihydrolase (r0775), EC 3.5.4.16
   Formamidopyrimidine nucleoside triphosphate + H2O -> 2,5-Diaminopyrimidine nucleoside triphosphate + Formate + H+  (cytosol)
   Genes: CN83_RS0101460

22. GTP 7, 8-8, 9-Dihydrolase (r0777), EC 3.5.4.16
   2,5-Diaminopyrimidine nucleoside triphosphate -> 2,5-Diamino-6-(5-triphosphoryl-3,4-trihydroxy-2-oxopentyl)- amino-4-oxopyrimidine  (cytosol)
   Genes: CN83_RS0101460

23. 2-Amino-4-Hydroxy-6- (Erythro-1, 2, 3-Trihydroxypropyl) Dihydropteridine Triphosphate 7, 8-8, 9-Dihydrolase (r0708), EC 3.5.4.16
   7,8-dihydroneopterin 3-triphosphate(4-) + H2O -> 2,5-Diamino-6-(5-triphosphoryl-3,4-trihydroxy-2-oxopentyl)- amino-4-oxopyrimidine  (cytosol)
   Genes: CN83_RS0101460

Genes: 760748.3.643_22.peg, 760748.3.1794_21.peg, 760748.3.1953.peg, CN83_RS0107680, 760748.3.1526_12.peg, 760748.3.197_11_19.peg, 760748.3.290_11_19.peg, 760748.3.292_7.peg, CN83_RS0101450, 760748.3.289.peg, CN83_RS0101455, CN83_RS0101000, CN83_RS0110640, CN83_RS0106130, CN83_RS0102845, CN83_RS0103930, CN83_RS0101460